386585.154 (emmamglass/ProbioticsAndWomensHealth): Histidine metabolism
Organism: Escherichia coli O157:H7 str. Sakai
11 reactions and 14 genes.
The model file names no subsystems; reactions are grouped by the subsystem or pathway that their identifiers have in BiGG, VMH, KEGG or MetaCyc, so a group may be only a fragment of its pathway.
Gene identifiers with a prefix, such as ece:Z3181, appear to be sequence matches in KEGG and can belong to other species.

- ATP + PRPP => Phosphoribosyl-ATP + PPi + H+ in the cytosol. Phosphoribosyladenosine Triphosphate:Pyrophosphate Phosphoribosyltransferase (EC 2.4.2.17), encoded by ece:Z3181.
- H2O + Phosphoribosyl-ATP => Phosphoribosyl-AMP + PPi + 2 H+ in the cytosol. Phosphoribosyl-Atp Pyrophosphatase (EC 3.6.1.31), encoded by vff:VITFI_CDS0187 or ece:Z3188.
- H2O + Phosphoribosyl-AMP <=> phosphoribosylformiminoaicar-phosphate in the cytosol. 1-(5-phospho-D-ribosyl)-AMP 1,6-hydrolase (EC 3.5.4.19), encoded by vff:VITFI_CDS0187 or ece:Z3188.
- phosphoribosylformiminoaicar-phosphate <=> phosphoribulosylformimino-AICAR-phosphate in the cytosol. 1-(5-Phosphoribosyl)-5-[(5-Phosphoribosylamino)Methylideneamino]Imidazole-4-Carboxamide Ketol-Isomerase (EC 5.3.1.16), encoded by ecs:ECs2825.
- phosphoribulosylformimino-AICAR-phosphate + L-Glutamine => D-erythro-imidazol-glycerol-phosphate + L-Glutamate + H+ + AICAR in the cytosol. GLUTAMIDOTRANS-RXN (EC 2.4.2.-, 4.1.3.-, 4.3.2.10), encoded by eco:b2025 or rsy:RSUY_05230 or ece:Z3185.
- imidazole acetol-phosphate + L-Glutamate <=> L-histidinol-phosphate + 2-Oxoglutarate in the cytosol. 5-Amino-2-oxopentanoate:2-oxoglutarate aminotransferase (EC 2.6.1.9), encoded by ece:Z3183 or cku:UL82_00420.
- H2O + L-histidinol-phosphate => L-Histidinol + Phosphate in the cytosol. HISTIDPHOS-RXN (EC 3.1.3.15), encoded by agl:PYTT_2132 or ecs:ECs2823.
- NAD + L-Histidinol <=> NADH + H+ + L-Histidinal in the cytosol. Histidinol dehydrogenase (EC 1.1.1.23), encoded by ecs:ECs2821.
- L-Histidinal + H2O + NAD <=> L-Histidine + NADH + 2 H+ in the cytosol. Histidinal dehydrogenase (EC 1.1.1.23), encoded by ecs:ECs2821.
- L-Histidine => Urocanate + NH3 in the cytosol. L-Histidine Ammonia-Lyase (Urocanate-Forming) (EC 4.3.1.3), encoded by ema:C1192_08720 or cof:FOZ74_06770.
- D-erythro-imidazol-glycerol-phosphate => H2O + imidazole acetol-phosphate in the cytosol. D-erythro-1-(Imidazol-4-yl)glycerol 3-phosphate hydro-lyase (EC 4.2.1.19), encoded by ecs:ECs2823.

Genes: eco:b2025, rsy:RSUY_05230, ece:Z3185, ece:Z3183, cku:UL82_00420, agl:PYTT_2132, ecs:ECs2823, ecs:ECs2821, ece:Z3181, vff:VITFI_CDS0187, ece:Z3188, ecs:ECs2825, ema:C1192_08720, cof:FOZ74_06770